AGORA 1.03 Butyricimonas synergistica DSM 23225: Vitamin B2 metabolism
Organism: Butyricimonas synergistica DSM 23225
15 reactions and 15 genes.

reaction | equation | compartment | EC | gene rule | PMID
3,4-Dihydroxy-2-butanone-4-phosphate synthase | D-ribulose 5-phosphate(2-) -> 3,4-dihydroxy-2-butanone 4-phosphate + Formate + proton | cytosol | 4.1.99.12 | 1121129.3.peg.1535 | -
riboflavin synthase | 4-(1-D-Ribitylamino)-5-aminouracil + 3,4-dihydroxy-2-butanone 4-phosphate -> 6,7-Dimethyl-8-(1-D-ribityl)lumazine + 2 Water + hydrogenphosphate | cytosol | 2.5.1.78, 2.5.1.9 | 1121129.3.peg.1534 | -
riboflavin synthase | 2 6,7-Dimethyl-8-(1-D-ribityl)lumazine -> 4-(1-D-Ribitylamino)-5-aminouracil + Riboflavin | cytosol | 2.5.1.9 | 1121129.3.peg.1536 | -
flavin reductase (NAD) | proton + Nicotinamide adenine dinucleotide - reduced + Riboflavin -> Nicotinamide adenine dinucleotide + Reduced riboflavin | cytosol | 1.5.1.36, 1.5.1.41 | g.29568.CDS.2984 | -
Riboflavin Kinase | ATP + Riboflavin -> ADP + FMN + proton | cytosol | 2.7.1.26 | 1121129.3.peg.1953 | -
FMN Adenylyltransferase | ATP + FMN + proton -> Flavin adenine dinucleotide oxidized + Diphosphate | cytosol | 2.7.7.2 | 1121129.3.peg.1953 | -
Ferroxidase | 4 Fe2+ + 4 proton + O2 -> 4 Fe3+ + 2 Water | cytosol | 1.16.3.1 | g.29568.CDS.2484 or g.29568.CDS.3582 | -
GTP cyclohydrolase II | GTP + 3 Water -> 2,5-Diamino-6-hydroxy-4-(5-phosphoribosylamino)-pyrimidine + Formate + 2 proton + Diphosphate | cytosol | - | g.29568.CDS.1204 | -
diaminohydroxyphosphoribosylaminopyrimidine deaminase | 2,5-Diamino-6-hydroxy-4-(5-phosphoribosylamino)-pyrimidine + Water + proton -> 5-Amino-6-(5-phosphoribosylamino)uracil + Ammonium | cytosol | - | ((g.29568.CDS.1225 or g.29568.CDS.3231) and g.29568.CDS.1225) or g.29568.CDS.313 | -
5-amino-6-(5-phosphoribosylamino)uracil reductase | 5-Amino-6-(5-phosphoribosylamino)uracil + proton + Nicotinamide adenine dinucleotide phosphate - reduced -> 5-Amino-6-(5-phosphoribitylamino)uracil + Nicotinamide adenine dinucleotide phosphate | cytosol | 1.1.1.193 | 1121129.3.peg.1537 | -
pyrimidine phosphatase | 5-Amino-6-(5-phosphoribitylamino)uracil + Water -> 4-(1-D-Ribitylamino)-5-aminouracil + hydrogenphosphate | cytosol | 3.1.3.-, 3.1.3.104 | unknown gene | -
GTP cyclohydrolase II (25drapp) | GTP + 3 Water -> 2,5-Diamino-6-(ribosylamino)-4-(3H)-pyrimidinone 5-phosphate + Formate + 2 proton + Diphosphate | cytosol | 3.5.4.25 | 1121129.3.peg.1535 | -
diaminohydroxyphosphoribosylaminopryrimidine deaminase (25drapp) | 2,5-Diamino-6-(ribosylamino)-4-(3H)-pyrimidinone 5-phosphate + Water + proton -> 5-Amino-6-(5-phosphoribosylamino)uracil + Ammonium | cytosol | 3.5.4.26 | 1121129.3.peg.1537 | -
GTP diphosphokinase | ATP + GTP -> AMP + Guanosine 3-diphosphate 5-triphosphate + proton | cytosol | 2.7.6.5 | g.29568.CDS.1654 or g.29568.CDS.2188 | -
5-Nucleotidase (dTMP) | Water + NMN -> hydrogenphosphate + N-Ribosylnicotinamide | cytosol | 3.1.3.35, 3.1.3.5, 3.1.3.89 | g.29568.CDS.3520 | -

Genes: 1121129.3.peg.1537, 1121129.3.peg.1535, g.29568.CDS.1225, g.29568.CDS.3231, g.29568.CDS.313, g.29568.CDS.2484, g.29568.CDS.3582, g.29568.CDS.2984, 1121129.3.peg.1953, g.29568.CDS.1204, g.29568.CDS.1654, g.29568.CDS.2188, g.29568.CDS.3520, 1121129.3.peg.1534, 1121129.3.peg.1536